# Two-component system - Paenibacillus polymyxa SC2
KEGG pathway ppm02020
Organism: Paenibacillus polymyxa SC2 (Prokaryotes > Bacteria > Bacilli > Paenibacillus)
Projected from a reference pathway through KEGG orthologs, so not all of it need apply to this organism.
Class: Environmental Information Processing > Signal transduction

## Interactions and regulation (reference wiring, genes placed by orthology)
  Key: -> activation, -| inhibition, => induced expression, =| repressed expression, --- binding, -+- dissociation, ..> indirect effect, -/- lost interaction, ... state change.
  Orthophosphate is linked to phoR1/sasA/resE7 (relation type not given)
  phoR1/sasA/resE7 -> yycF/ycf27/ykoG5 (phosphorylation)
  yycF/ycf27/ykoG5 => phoB1/phoB3
  yhcZ => narG; narH; narJ; narI
  yvrH/yclJ => phoB1/phoB3; pstS
  L-Fucose is linked to yfiJ (relation type not given)
  degS -> degU (phosphorylation)
  Potassium cation -> kdpD1/kdpD3
  kdpD1/kdpD3 -> kdpE (phosphorylation)
  kdpE => kdpA; kdpB; kdpC
  Bacitracin/Ramoplanin A2/Vancomycin is linked to yvqE3 (relation type not given)
  yvqE3 -> yvqC (phosphorylation)
  yvqC => yvqE3; yvqC
  desK -> desR (phosphorylation)
  desR => des
  Oxygen is linked to resE5 (relation type not given)
  resE5 -> resD3/srrA3 (phosphorylation)
  resD3/srrA3 => ctaA
  yycG3 -> walR3/ompR (phosphorylation)
  walR3/ompR => sacB
  Oxygen is linked to nreB/M1-535 (relation type not given)
  nreB/M1-535 -> nreC1/nreC5 (phosphorylation)
  nreC1/nreC5 => nreA1/nreA3; nreB/M1-535; nreC1/nreC5; narG; narH; narJ; narI
  ydfH3 -> ydfI/narP (phosphorylation)
  Bacitracin is linked to bceS (relation type not given)
  bceS -> bceR (phosphorylation)
  bceR => bceA; bceB
  yxdK -> yxdJ (phosphorylation)
  yxdJ => potA9; yxdM
  the complex of cheA + tse group (tse, mcpA1, mcpA3, mcpA5, mcpB1, yoaH, cheW1, cheW5, tlpA1, cheW7, mcpA7, tlpA3, tar, mcpB3, cheW9, tlpB1, tlpB3, mcpC, PPSC2_18805 [mcp]) + cheW3/cheW11 -> cheY1/cheY3; cheB (phosphorylation)
  cheB -| tse group (demethylation)
  cheR3/cheR5 -> tse group (methylation)
  cseA -> walR1 (phosphorylation)
  walR1 => yodJ
  ykoH1/ykoH3 -> ykoG1/ykoG3 (phosphorylation)
  eTR1 -> yycF1 (phosphorylation)
  yycF1 => bsaB; spaC1/spaC2; msbA5; eTR1; yycF1; spaF; PPSC2_12965 [nisE]; spaG
  kinB1/kinB3 -> spo0F (phosphorylation)
  spo0F -> spo0D (phosphorylation)
  spo0D -> spo0A (phosphorylation)
  (S)-Malate is linked to dcuS/yufL (relation type not given)
  dcuS/yufL -> dcuR/malR3
  dcuR/malR3 => me group (me, ykwA, malS, PPSC2_16985 [ME2]); maeN
  Pyruvate -> ypdA3
  ypdA3 -> ypdB (phosphorylation)
  ypdB => yhjX
  L-Glutamine is linked to ycbA (relation type not given)
  ycbA -> ycbB1 (phosphorylation)
  ycbB1 => glsA
  PPSC2_01440 [yesM] group (PPSC2_01440 [yesM], PPSC2_02115 [yesM], PPSC2_02915 [yesM], PPSC2_03050 [yesM], PPSC2_03595 [yesM], PPSC2_04030 [yesM], PPSC2_05445 [yesM], PPSC2_10785 [yesM], PPSC2_12020 [yesM], PPSC2_12830 [yesM], PPSC2_15805 [yesM], PPSC2_18475 [yesM], PPSC2_20705 [yesM], PPSC2_21590 [yesM], PPSC2_24360 [yesM], PPSC2_24505 [yesM]) -> ntrC group (ntrC, araC7, rr09, ytdP1, cheR1, cheR2, PPSC2_01445 [yesN], PPSC2_02120 [yesN], PPSC2_03600 [yesN], PPSC2_04035 [yesN], PPSC2_05190 [yesN], PPSC2_05450 [yesN], PPSC2_12025 [yesN], PPSC2_12825 [yesN], PPSC2_15800 [yesN], PPSC2_21585 [yesN], PPSC2_24500 [yesN]) (phosphorylation)
  flgM -| sigD

## Genes
  phoR1 (PPSC2_08325): histidine kinase [K07636; EC 2.7.13.3]
  sasA (PPSC2_10875): membrane protein [K07636; EC 2.7.13.3]
  resE7 (PPSC2_21675): histidine kinase [K07636; EC 2.7.13.3]
  yycF (PPSC2_07420): XRE family transcriptional regulator [K07658]
  ycf27 (PPSC2_08330): chemotaxis protein CheY [K07658]
  ykoG5 (PPSC2_13570): transcriptional regulator [K07658]
  phoB1 (PPSC2_06770): alkaline phosphatase [K01077; EC 3.1.3.1]
  phoB3 (PPSC2_14275): alkaline phosphatase [K01077; EC 3.1.3.1]
  yvrH (PPSC2_07445): transcriptional regulator [K07776]
  yclJ (PPSC2_11840): chemotaxis protein CheY [K07776]
  pstS (PPSC2_08260): phosphate-binding protein [K02040]
  htrA (PPSC2_07300): serine protease [K04771; EC 3.4.21.107]
  PPSC2_22730: trypsin [K04771; EC 3.4.21.107]
  yyxA (PPSC2_25310): serine protease [K04771; EC 3.4.21.107]
  fliC (PPSC2_23030): flagellin [K02406]
  sigD (PPSC2_10000): RNA polymerase sigma factor SigD [K02405]
  motA1 (PPSC2_00520): flagellar motor protein MotA [K02556]
  motA3 (PPSC2_22755): flagellar motor protein MotA [K02556]
  kdpD1 (PPSC2_06480): histidine kinase [K07646; EC 2.7.13.3]
  kdpD3 (PPSC2_12225): histidine kinase [K07646; EC 2.7.13.3]
  kdpE (PPSC2_12230): XRE family transcriptional regulator [K07667]
  kdpA (PPSC2_06405): potassium ABC transporter ATPase [K01546]
  kdpB (PPSC2_06410): potassium-transporting ATPase subunit B [K01547; EC 7.2.2.6]
  kdpC (PPSC2_06415): potassium transporter TrkA [K01548]
  kdgT (PPSC2_17400): ABC transporter substrate-binding protein [K07795]
  resE5 (PPSC2_14775): histidine kinase [K07651; EC 2.7.13.3]
  resD3 (PPSC2_14780): transcriptional regulator [K07775]
  srrA3 (PPSC2_18560): transcriptional regulator [K07775]
  ctaA (PPSC2_20530): cytochrome Caa3 oxidase [K02259; EC 1.17.99.9]
  yycG3 (PPSC2_25335): histidine kinase [K07652; EC 2.7.13.3]
  walR3 (PPSC2_25340): PhoP family transcriptional regulator [K07668]
  sacB (PPSC2_03770): levansucrase [K00692; EC 2.4.1.10]
  mprA1 (PPSC2_07305): transcriptional regulator [K07669]
  dnaA (PPSC2_00005): chromosomal replication initiation protein [K02313]
  bceS (PPSC2_24935): histidine kinase [K11629; EC 2.7.13.3]
  bceR (PPSC2_24930): PhoB family transcriptional regulator [K11630]
  bceA (PPSC2_24940): bacitracin ABC transporter ATP-binding protein [K11631]
  bceB (PPSC2_24945): bacitracin ABC transporter permease [K11632]
  mprF (PPSC2_02635): lysyl transferase [K14205; EC 2.3.2.3]
  yxdK (PPSC2_20845): membrane protein [K11633; EC 2.7.13.3]
  yxdJ (PPSC2_20850): transcriptional regulator [K11634]
  potA9 (PPSC2_20840): bacitracin ABC transporter ATP-binding protein [K11635]
  yxdM (PPSC2_20835): peptide ABC transporter permease [K11636]
  cseA (PPSC2_03520): histidine kinase [K18345; EC 2.7.13.3]
  walR1 (PPSC2_11320): DeoR faimly transcriptional regulator [K18349]
  yodJ (PPSC2_02955): peptidase M15 [K07260; EC 3.4.17.14]
  ykoH1 (PPSC2_07405): histidine kinase [K18940; EC 2.7.13.3]
  ykoH3 (PPSC2_11470): histidine kinase [K18940; EC 2.7.13.3]
  ykoG1 (PPSC2_07410): PhoB family transcriptional regulator [K18941]
  ykoG3 (PPSC2_11465): PhoB family transcriptional regulator [K18941]
  eTR1 (PPSC2_12980): lantibiotic biosynthesis protein [K20487; EC 2.7.13.3]
  yycF1 (PPSC2_12975): multidrug ABC transporter [K20488]
  bsaB (PPSC2_07495): lantibiotic biosynthesis protein [K20483; EC 3.13.2.4]
  spaC1 (PPSC2_07475): lantibiotic biosynthesis protein [K20484; EC 3.13.2.4]
  spaC2 (PPSC2_07485): lantibiotic biosynthesis protein [K20484; EC 3.13.2.4]
  msbA5 (PPSC2_07500): ABC transporter ATP-binding protein [K20485]
  spaF (PPSC2_12960): lantibiotic ABC transporter ATP-binding protein [K20490]
  PPSC2_12965: lantibiotic ABC transporter permease [K20491]
  spaG (PPSC2_12970): bacteriocin ABC transporter [K20492]
  kinB1 (PPSC2_05385): histidine kinase [K07697; EC 2.7.13.3]
  kinB3 (PPSC2_20240): histidine kinase [K07697; EC 2.7.13.3]
  spo0F (PPSC2_00690): sporulation initiation phosphotransferase F [K02490]
  spo0D (PPSC2_19345): sporulation protein [K06375; EC 2.7.-.-]
  spo0A (PPSC2_15030): sporulation transcription factor spo0A [K07699]
  dcuB (PPSC2_08140): C4-dicarboxylate ABC transporter [K07792]
  dcuS (PPSC2_17000): histidine kinase [K11614; EC 2.7.13.3]
  yufL (PPSC2_24775): histidine kinase [K11614; EC 2.7.13.3]
  dcuR (PPSC2_16995): transcriptional regulator [K11615]
  malR3 (PPSC2_24770): LytTR family transcriptional regulator [K11615]
  me (PPSC2_06740): malate dehydrogenase [K00027; EC 1.1.1.38]
  ykwA (PPSC2_15760): malate dehydrogenase [K00027; EC 1.1.1.38]
  PPSC2_16985: malate dehydrogenase [K00027; EC 1.1.1.38]
  malS (PPSC2_19695): malate dehydrogenase [K00027; EC 1.1.1.38]
  maeN (PPSC2_16990): malate permease [K11616]
  PPSC2_09615: accessory gene regulator AgrB [K07813]
  PPSC2_13390: hypothetical protein [K07813]
  ypdA3 (PPSC2_18790): membrane protein [K27884; EC 2.7.13.3]
  ypdB (PPSC2_18785): LytTR family transcriptional regulator [K27885]
  yhjX (PPSC2_18780): membrane protein [K08177]
  yhcZ (PPSC2_05790): nitrate/nitrite response regulator protein narL [K07684]
  narG (PPSC2_18010): nitrate reductase [K00370; EC 1.7.5.1, 1.7.99.-]
  narH (PPSC2_18005): nitrate reductase [K00371; EC 1.7.5.1, 1.7.99.-]
  narI (PPSC2_17995): nitrate reductase [K00374; EC 1.7.5.1, 1.7.99.-]
  narJ (PPSC2_18000): nitrate reductase [K00373]
  yfiJ (PPSC2_04895): response regulator receiver protein [K20263; EC 2.7.13.3]
  csrA (PPSC2_23035): carbon storage regulator CsrA [K03563]
  degS (PPSC2_23100): histidine kinase [K07777; EC 2.7.13.3]
  degU (PPSC2_23095): chemotaxis protein CheY [K07692]
  desK (PPSC2_04600): histidine kinase [K07778; EC 2.7.13.3]
  desR (PPSC2_04605): transcriptional regulatory protein DesR [K07693]
  des (PPSC2_04595): fatty acid desaturase [K10255; EC 1.14.19.23, 1.14.19.45]
  yvqE3 (PPSC2_20915): histidine kinase [K11617; EC 2.7.13.3]
  yvqC (PPSC2_20910): LuxR family transcriptional regulator [K11618]
  yvqF (PPSC2_20920): membrane protein [K11622]
  M1-535 (PPSC2_02065): histidine kinase [K07683; EC 2.7.13.3]
  nreB (PPSC2_17985): histidine kinase [K07683; EC 2.7.13.3]
  nreC1 (PPSC2_02070): histidine kinase [K07696]
  nreC5 (PPSC2_17980): LuxR family transcriptional regulator [K07696]
  nreA1 (PPSC2_02075): NreA [K10851]
  nreA3 (PPSC2_17990): control of nitrate reduction [K10851]
  ydfH3 (PPSC2_22015): histidine kinase [K11623; EC 2.7.13.3]
  ydfI (PPSC2_22010): chemotaxis protein CheY [K11624]
  PPSC2_06510: hypothetical protein [K02651]
  PPSC2_27405: hypothetical protein [K02279]
  PPSC2_27400: ATPase [K02282]
  cpaF (PPSC2_06495): pilus assembly protein [K02283; EC 7.4.2.8]
  tadA (PPSC2_13635): pilus assembly protein CpaF [K02283; EC 7.4.2.8]
  PPSC2_27395: secretion system protein E [K02283; EC 7.4.2.8]
  PPSC2_27755: hypothetical protein [K02283; EC 7.4.2.8]
  tadB (PPSC2_06500): pilus assembly protein TadB [K12510]
  PPSC2_27390: hypothetical protein [K12510]
  tadC (PPSC2_06505): type II secretion protein F [K12511]
  PPSC2_27385: hypothetical protein [K12511]
  glnA1 (PPSC2_07325): glutamine synthetase [K01915; EC 6.3.1.2]
  glnA3 (PPSC2_13920): glutamine synthetase [K01915; EC 6.3.1.2]
  atoD (PPSC2_06050): branched-chain amino acid dehydrogenase [K01034; EC 2.8.3.8, 2.8.3.9]
  atoA (PPSC2_06045): acetate CoA-transferase [K01035; EC 2.8.3.8, 2.8.3.9]
  atoB (PPSC2_06060): acetyl-CoA acetyltransferase [K00626; EC 2.3.1.9]
  rpoN (PPSC2_02425): DNA-directed RNA polymerase subunit sigma [K03092]
  cheR3 (PPSC2_14595): chemotaxis protein CheR [K00575; EC 2.1.1.80]
  cheR5 (PPSC2_21235): chemotaxis protein CheR [K00575; EC 2.1.1.80]
  tse (PPSC2_02695): chemotaxis protein [K03406]
  mcpA1 (PPSC2_05305): chemotaxis protein [K03406]
  mcpA3 (PPSC2_06235): chemotaxis protein [K03406]
  mcpA5 (PPSC2_06670): chemotaxis protein [K03406]
  mcpB1 (PPSC2_09400): chemotaxis protein [K03406]
  yoaH (PPSC2_09430): chemotaxis protein [K03406]
  cheW1 (PPSC2_09475): chemotaxis protein [K03406]
  cheW5 (PPSC2_11830): chemotaxis protein [K03406]
  tlpA1 (PPSC2_15015): chemotaxis protein [K03406]
  cheW7 (PPSC2_15770): chemotaxis protein [K03406]
  mcpA7 (PPSC2_17755): chemotaxis protein [K03406]
  tlpA3 (PPSC2_17885): chemotaxis protein [K03406]
  PPSC2_18805: chemotaxis protein [K03406]
  tar (PPSC2_18975): chemotaxis protein [K03406]
  mcpB3 (PPSC2_19025): chemotaxis protein [K03406]
  cheW9 (PPSC2_19150): chemotaxis protein [K03406]
  tlpB1 (PPSC2_19855): chemotaxis protein [K03406]
  tlpB3 (PPSC2_23755): chemotaxis protein [K03406]
  mcpC (PPSC2_25245): chemotaxis protein [K03406]
  cheW3 (PPSC2_09980): chemotaxis protein CheW [K03408]
  cheW11 (PPSC2_21870): chemotaxis protein [K03408]
  cheA (PPSC2_09975): chemotaxis protein CheA [K03407; EC 2.7.13.3]
  cheY1 (PPSC2_09925): chemotaxis protein CheY [K03413]
  cheY3 (PPSC2_11195): chemotaxis protein CheY [K03413]
  cheB (PPSC2_09970): chemotaxis protein CheY [K03412; EC 3.1.1.61, 3.5.1.44]
  fnr7 (PPSC2_24840): Crp/Fnr family transcriptional regulator [K10914]
  ycbA (PPSC2_01565): histidine kinase [K07717; EC 2.7.13.3]
  ycbB1 (PPSC2_01560): transcriptional regulator [K07719]
  glsA (PPSC2_13090): glutaminase [K01425; EC 3.5.1.2]
  PPSC2_01440: membrane protein [K07718; EC 2.7.13.3]
  PPSC2_02115: histidine kinase [K07718; EC 2.7.13.3]
  PPSC2_02915: histidine kinase [K07718; EC 2.7.13.3]
  PPSC2_03050: histidine kinase [K07718; EC 2.7.13.3]
  PPSC2_03595: histidine kinase [K07718; EC 2.7.13.3]
  PPSC2_04030: histidine kinase [K07718; EC 2.7.13.3]
  PPSC2_05445: histidine kinase [K07718; EC 2.7.13.3]
  PPSC2_10785: histidine kinase [K07718; EC 2.7.13.3]
  PPSC2_12020: histidine kinase [K07718; EC 2.7.13.3]
  PPSC2_12830: histidine kinase [K07718; EC 2.7.13.3]
  PPSC2_15805: histidine kinase [K07718; EC 2.7.13.3]
  PPSC2_18475: histidine kinase [K07718; EC 2.7.13.3]
  PPSC2_20705: histidine kinase [K07718; EC 2.7.13.3]
  PPSC2_21590: histidine kinase [K07718; EC 2.7.13.3]
  PPSC2_24360: histidine kinase [K07718; EC 2.7.13.3]
  PPSC2_24505: histidine kinase [K07718; EC 2.7.13.3]
  PPSC2_01445: chemotaxis protein CheY [K07720]
  PPSC2_02120: AraC family transcriptional regulator [K07720]
  ntrC (PPSC2_02910): chemotaxis protein CheY [K07720]
  araC7 (PPSC2_03055): chemotaxis protein CheY [K07720]
  PPSC2_03600: chemotaxis protein CheY [K07720]
  PPSC2_04035: AraC family transcriptional regulator [K07720]
  PPSC2_05190: chemotaxis protein CheY [K07720]
  PPSC2_05450: AraC family transcriptional regulator [K07720]
  rr09 (PPSC2_10790): chemotaxis protein CheY [K07720]
  PPSC2_12025: chemotaxis protein CheY [K07720]
  PPSC2_12825: chemotaxis protein CheY [K07720]
  PPSC2_15800: chemotaxis protein CheY [K07720]
  ytdP1 (PPSC2_16090): AraC family transcriptional regulator [K07720]
  cheR1 (PPSC2_20710): AraC family transcriptional regulator [K07720]
  PPSC2_21585: chemotaxis protein CheY [K07720]
  cheR2 (PPSC2_24365): chemotaxis protein CheY [K07720]
  PPSC2_24500: chemotaxis protein CheY [K07720]
  cydA1 (PPSC2_21360): cytochrome D ubiquinol oxidase subunit I [K00425; EC 7.1.1.7]
  cydA3 (PPSC2_21580): cytochrome D ubiquinol oxidase subunit I [K00425; EC 7.1.1.7]
  cbdB (PPSC2_21355): cytochrome D ubiquinol oxidase subunit II [K00426; EC 7.1.1.7]
  cydB (PPSC2_21575): cytochrome d ubiquinol oxidase subunit 2 [K00426; EC 7.1.1.7]
  yfkJ (PPSC2_13555): phosphotyrosine protein phosphatase [K25307; EC 3.1.3.48]
  capG (PPSC2_20130): UDP-N-acetylglucosamine 2-epimerase [K01791; EC 5.1.3.14]
  mnaA (PPSC2_23290): UDP-N-acetylglucosamine 2-epimerase [K01791; EC 5.1.3.14]
  PME2 (PPSC2_16055): pectin methylesterase [K01051; EC 3.1.1.11]
  celA1 (PPSC2_12105): glycoside hydrolase [K01179; EC 3.2.1.4]
  celE1 (PPSC2_12610): endoglucanase [K01179; EC 3.2.1.4]
  celA3 (PPSC2_18500): 1,4-beta-glucanase [K01179; EC 3.2.1.4]
  bglC5 (PPSC2_18675): 1,3-beta-glucanase [K01179; EC 3.2.1.4]
  celC (PPSC2_25305): cellulase [K01179; EC 3.2.1.4]
  guxA (PPSC2_05215): cellobiohydrolase [K19668; EC 3.2.1.91]
  ETR2 (PPSC2_21230): histidine kinase [K20974; EC 2.7.13.3]
  flgM (PPSC2_23065): flagellar synthesis anti-sigma-D factor [K02398]
  kinE (PPSC2_00505): histidine kinase
  narP (PPSC2_07355): chemotaxis protein CheY [K11624]
  yycG1 (PPSC2_07425): histidine kinase
  ompR (PPSC2_07490): chemotaxis protein CheY [K07668]
  tctD (PPSC2_18470): chemotaxis protein CheY
  phoP5 (PPSC2_23775): chemotaxis protein CheY
  dhkJ (PPSC2_23990): histidine kinase
